A KEGG organism pathway
Organism: Salmonella enterica subsp. enterica serovar Tennessee (Prokaryotes > Bacteria > Enterobacteria > Salmonella)
Genes are placed on KEGG's reference pathway by orthology. The organism may not use every step.

Interactions and regulation (reference wiring, genes placed by orthology)
  SEET0819_11910 [ompF] activates beta-Lactam antibiotics.
  beta-Lactam antibiotics inhibits mrcA, SEET0819_10165 [mrdA]/SEET0819_16565 [mrdA], SEET0819_07490 [ftsI]/SEET0819_15925 [ftsI] and the complex of SEET0819_09330 [acrB] + SEET0819_09335 [acrA] + SEET0819_22940 [tolC]/SEET0819_08710 [oprM]/SEET0819_18035 [oprM].
  beta-Lactam antibiotics indirectly activates ampG and oppB group (oppB, oppD, SEET0819_15130 [oppA], SEET0819_15475 [oppA], SEET0819_15465 [oppC], SEET0819_15455 [oppF]).
  oppB group indirectly activates SEET0819_12690 [nagZ].
  ampG indirectly activates SEET0819_12690 [nagZ].
  SEET0819_18445 [ompC] activates beta-Lactam antibiotics.
  SEET0819_02480 [bla2] inhibits beta-Lactam antibiotics.

Genes
  SEET0819_11910: porin [K09476]
  SEET0819_18445: membrane protein [K09475]
  ampG (SEET0819_09180): muropeptide transporter [K08218]
  SEET0819_12690: beta-hexosaminidase [K01207; EC 3.2.1.52]
  SEET0819_15130: peptide ABC transporter substrate-binding protein [K15580]
  SEET0819_15475: peptide ABC transporter substrate-binding protein [K15580]
  oppB (SEET0819_15470): oligopeptide transporter permease [K15581]
  SEET0819_15465: peptide ABC transporter permease [K15582]
  oppD (SEET0819_15460): oligopeptide transporter ATP-binding component [K15583]
  SEET0819_15455: peptide ABC transporter ATP-binding protein [K10823]
  SEET0819_08585: peptide chain release factor H [K18148]
  SEET0819_09335: multidrug transporter [K03585]
  SEET0819_09330: multidrug transporter [K18138]
  SEET0819_08710: multidrug transporter [K18139]
  SEET0819_18035: multidrug resistance outer membrane protein MdtQ [K18139]
  SEET0819_22940: membrane protein [K12340]
  mrcA (SEET0819_01060): penicillin-binding protein 1A [K05366; EC 2.4.99.28, 3.4.16.4]
  SEET0819_10165: penicillin-binding protein 2 [K05515; EC 3.4.16.4]
  SEET0819_16565: penicillin-binding protein [K05515; EC 3.4.16.4]
  SEET0819_07490: cell division protein FtsI [K03587; EC 3.4.16.4]
  SEET0819_15925: peptidoglycan synthase [K03587; EC 3.4.16.4]
  SEET0819_02480: Zn-dependent hydrolase [K17837; EC 3.5.2.6]

This pathway is beta-Lactam resistance - Salmonella enterica subsp. enterica serovar Tennessee.
KEGG pathway senc01501
Class: Human Diseases > Drug resistance: antimicrobial

The beta-lactam antibiotics are the most widely used group of antibiotics, which exert their effect by interfering with the structural crosslinking of peptidoglycans in bacterial cell walls. Over the past decades, a rapid increase in the number of beta-lactam-resistant clinical isolates is observed. Bacterial resistance to beta-lactam antibiotics can be achieved by any of the following strategies: producing inactivating enzymes called beta-lactamases, altering the beta-lactam targets of penicillin-binding proteins (PBPs), reducing transport of beta-lactams into the periplasmic space via changes in porins, and using the mechanisms for exclusion of beta-lactams by way of efflux pumps. Resistance may result from intrinsic properties of organisms, through gene mutations, and through plasmid- and transposon-specified genes.

Related pathways
  Peptidoglycan biosynthesis
